MetaCyc:selenate reduction in an organism or community that the file does not name
Subsystem of Model Exported from COBRA Toolbox (emilpaulitz/PCM), a genome-scale metabolic model of an organism or community that the file does not name. It holds 4 reactions and 4 genes.

- Adenosine 5-triphosphate + H+, proton + Selenate + 0.413873 prot_Q43870 -> Diphosphate, Pyrophosphate + Adenylyl selenate in the chloroplast. ATP:selenate adenylyltransferase (EC 2.7.7.4), encoded by At1g19920. KEGG R04929; MetaNetX MNXR188836. Imported from aragem model, gpr from Uniprot
- Adenosine 5-triphosphate + H+, proton + Selenate + 0.39706 prot_Q9LIK9 -> Diphosphate, Pyrophosphate + Adenylyl selenate in the chloroplast. ATP:selenate adenylyltransferase (EC 2.7.7.4), encoded by At3g22890. KEGG R04929; MetaNetX MNXR188836. Imported from aragem model, gpr from Uniprot
- Adenosine 5-triphosphate + H+, proton + Selenate + 0.401466 prot_O23324 -> Diphosphate, Pyrophosphate + Adenylyl selenate in the chloroplast. ATP:selenate adenylyltransferase (EC 2.7.7.4), encoded by At4g14680. KEGG R04929; MetaNetX MNXR188836. Imported from aragem model, gpr from Uniprot
- Adenosine 5-triphosphate + H+, proton + Selenate + 0.402207 prot_Q9S7D8 -> Diphosphate, Pyrophosphate + Adenylyl selenate in the chloroplast. ATP:selenate adenylyltransferase (EC 2.7.7.4), encoded by At5g43780. KEGG R04929; MetaNetX MNXR188836. Imported from aragem model, gpr from Uniprot

Genes: At1g19920, At3g22890, At4g14680, At5g43780